One subsystem of KBase model GCF_000195735.1, a genome-scale metabolic model of Rickettsia prowazekii str. Madrid E: 10 reactions and 1 gene.
The model file names no subsystems; reactions are grouped by the subsystem or pathway that their identifiers have in BiGG, VMH, KEGG or MetaCyc, so a group may be only a fragment of its pathway.

reaction | equation | compartment | EC | gene rule | PMID
LPS heptose kinase I (LPS core synthesis) | ATP + heptosyl-heptosyl-kdo2-lipidA → ADP + 4 H+ + phospho-heptosyl-heptosyl-kdo2-lipidA | cytosol | - | - | -
heptosyltransferase III (LPS core synthesis) | ADP-L-glycero-D-manno-heptose + phospho-heptosyl-heptosyl-kdo2-lipidA → ADP + heptosyl-phospho-heptosyl-heptosyl-kdo2-lipidA | cytosol | - | - | -
LPS heptose kinase II (LPS core synthesis) | ATP + heptosyl-phospho-heptosyl-heptosyl-kdo2-lipidA → ADP + H+ + phospho-heptosyl-phospho-heptosyl-heptosyl-kdo2-lipidA | cytosol | - | - | -
3-deoxy-D-manno-octulosonic acid transferase III (LPS core biosynthesis) | CMP-KDO + phospho-heptosyl-phospho-heptosyl-heptosyl-kdo2-lipidA → CMP + H+ + kdo-phospho-heptosyl-phospho-heptosyl-heptosyl-kdo2-lipidA | cytosol | - | - | -
rhamnosyltransferase I (LPS core biosynthesis) | 4 H+ + dTDP-rhamnose + kdo-phospho-heptosyl-phospho-heptosyl-heptosyl-kdo2-lipidA → dTDP + inner core oligosaccharide lipid A | cytosol | - | - | -
glucosyltransferase I (LPS core synthesis) | UDP-glucose + inner core oligosaccharide lipid A → UDP + 4 H+ + glucosyl-inner core oligosaccharide lipid A | cytosol | - | - | -
galactosyltransferase I (LPS core synthesis) | UDP-glucose + glucosyl-inner core oligosaccharide lipid A → UDP + galactosyl-glucosyl-inner core oligosaccharide lipid A | cytosol | - | - | -
glucosyltransferase II (LPS core synthesis) | UDP-glucose + galactosyl-glucosyl-inner core oligosaccharide lipid A → UDP + glucosyl-galactosyl-glucosyl-inner core oligosaccharide lipid A | cytosol | - | - | -
glucosyltransferase III (LPS core synthesis) | UDP-glucose + glucosyl-galactosyl-glucosyl-inner core oligosaccharide lipid A ⇌ UDP + glucosyl-glucosyl-galactosyl-glucosyl-inner core oligosaccharide lipid A | cytosol | - | RP476 | -
heptosyltransferase IV (LPS core synthesis) | ADP-L-glycero-D-manno-heptose + glucosyl-glucosyl-galactosyl-glucosyl-inner core oligosaccharide lipid A → ADP + core oligosaccharide lipid A | cytosol | - | - | -

Subsystem: Lipopolysaccharide Biosynthesis / Recycling